One subsystem of blankName (saracardoso/Metabolic_Models), a genome-scale metabolic model of Homo sapiens: 455 reactions and 65 genes (part 1 of 3).

reaction | equation | compartment | EC | gene rule | PMID
Transport into the Mitochondria (Carnitine) | ocosatetraenoylcarnitine [cytosol] <=> ocosatetraenoylcarnitine [mitochondria] | several | - | SLC25A20 | -
Aldehyde Dehydrogenase (Pristanal, NAD) | H2O + NAD+ + 2(S)-pristanal => 2 H+ + NADH + pristanic acid | cytosol | - | ALDH3A2 | 11591435, 8528251
Fatty-Acid- Coenzyme A Ligase | ATP + CoA + pristanic acid => AMP + PPi + Pristanoyl Coenzyme A | cytosol | 6.2.1.3 | SLC27A2 | 11591435
Transport into the Mitochondria (Carnitine) | eicosanoylcarnitine [cytosol] <=> eicosanoylcarnitine [mitochondria] | several | - | SLC25A20 | -
C160 Transport into the Mitochondria | L-palmitoylcarnitine [cytosol] <=> L-palmitoylcarnitine [mitochondria] | several | - | SLC25A20 | 14598172
C161 Transport into the Mitochondria | palmitoleoyl-carnitine [cytosol] <=> palmitoleoyl-carnitine [mitochondria] | several | 2.3.1.21 | SLC25A20 | -
C180 Transport into the Mitochondria | stearoylcarnitine [cytosol] <=> stearoylcarnitine [mitochondria] | several | - | SLC25A20 | 14598172
Arachidonic Acid Transport into the Mitochondria | arachidonyl-carnitine [cytosol] <=> arachidonyl-carnitine [mitochondria] | several | - | SLC25A20 | 14598172
C226 Transport into the Mitochondria | docosahexaenoylcarnitine [cytosol] <=> docosahexaenoylcarnitine [mitochondria] | several | - | - | 14598172
Transport into the Mitochondria (Carnitine) | (7Z,10Z,13Z,16Z,19Z)-docosapentaenoylcarnitine [cytosol] <=> (7Z,10Z,13Z,16Z,19Z)-docosapentaenoylcarnitine [mitochondria] | several | - | SLC25A20 | -
Transport into the Mitochondria (Carnitine) | (4Z,7Z,10Z,13Z,16Z)-docosapentaenoylcarnitine [cytosol] <=> (4Z,7Z,10Z,13Z,16Z)-docosapentaenoylcarnitine [mitochondria] | several | 3.5.4.12 | SLC25A20 | -
Transport into the Mitochondria (Carnitine) | eicosatrienoylcarnitine [cytosol] <=> eicosatrienoylcarnitine [mitochondria] | several | - | SLC25A20 | -
Transport of 2, 6 Dimethylheptanoyl Carnitine, Mitochondrial | 2,6-dimethylheptanoyl-carnitine [cytosol] => 2,6-dimethylheptanoyl-carnitine [mitochondria] | several | 2.5.1.1 | - | - Closed in the default model.
4, 8 Dimethylnonanoyl Carnitine Transport, Mitochondrial | 4,8-dimethylnonanoylcarnitine [cytosol] => 4,8-dimethylnonanoylcarnitine [mitochondria] | several | 2.3.1.21 | - | 9299016, 9819701 Closed in the default model.
Transport of 8Z,11Z,14Z,17Z-Eicosatetraenoylcarnitine, Mitochondrial | (8Z,11Z,14Z,17Z)-eicosatetraenoylcarnitine [cytosol] <=> (8Z,11Z,14Z,17Z)-eicosatetraenoylcarnitine [mitochondria] | several | - | SLC25A20 | -
Fatty-Acid- Coenzyme A Ligase | ATP + CoA + elaidate <=> (2E)-octadecenoyl-CoA + AMP + PPi | cytosol | 6.2.1.3 | ACSL1 | 15292367
Carnitine O-Palmitoyltransferase | (2E)-octadecenoyl-CoA + L-carnitine => (9E)-octadecenoylcarnitine + CoA | cytosol | 2.3.1.21 | CPT1A or CPT1C or CPT1B | - Closed in the default model.
Transport of (9E)-Octadecenoylcarnitine, Mitochondrial | (9E)-octadecenoylcarnitine [cytosol] <=> (9E)-octadecenoylcarnitine [mitochondria] | several | 2.3.1.21 | SLC25A20 | -
Carnitine Transferase | (9E)-octadecenoylcarnitine + CoA <=> (2E)-octadecenoyl-CoA + L-carnitine | mitochondria | 2.6.1.1 | CPT2 | -
Beta Oxidation Fatty Acid | (2E)-octadecenoyl-CoA + 5 CoA + 4 FAD + 5 H2O + 5 NAD+ => 5 acetyl-CoA + 4 FADH2 + 5 H+ + 5 NADH + octanoyl-CoA | mitochondria | 4.2.1.74 | ACADM or ACADS | -
Acetyl Coenzyme A C-Acyltransferase | CoA + 3-Oxo-Cis-8-Tetradecenoyl Coenzyme A <=> acetyl-CoA + Cis-6-Dodecenoyl Coenzyme A | mitochondria | 2.3.1.16 | HADHA or HADHB or ACAA2 | 10407780, 7775433
Acyl Coenzyme A Oxidase | O2 + Cis-6-Dodecenoyl Coenzyme A => H2O2 + trans,cis-lauro-2,6-dienoyl-CoA | mitochondria | 1.3.3.6 | ACOX1 | 11356164, 7775433
Beta Oxidation of Med/Long Chain Fatty Acid | 3 CoA + 3 FAD + 3 H2O + 3 NAD+ + octanoyl-CoA => 4 acetyl-CoA + 3 FADH2 + 3 H+ + 3 NADH | mitochondria | 1.3.99.3 | ACADM or ACADS | 2565344, 3035565
Trans-Oct-2-Enoyl Coenzyme A Reductase | NADP+ + octanoyl-CoA <=> (2E)-octenoyl-CoA + H+ + NADPH | mitochondria | 1.3.1.38 | PECR or MECR | 12654921
Acyl-CoA Oxidase | octanoyl-CoA + ubiquinone => (2E)-octenoyl-CoA + ubiquinol | mitochondria | 1.3.3.6 | ACOX3 or ACOX1 | 17603022, 1774065, 3597357, 6240978, 7876265
Fatty Acid Beta Oxidation (C8->C6), Mitochondrial | CoA + FAD + H2O + NAD+ + octanoyl-CoA => acetyl-CoA + FADH2 + H+ + hexanoyl-CoA + NADH | mitochondria | - | ACADM and ECHS1 and HADH and ACAA2 | 20195903, 20490924, 17143551
Trans-Hex-2-Enoyl Coenzyme A Reductase | (2E)-hexenoyl-CoA + H+ + NADPH <=> hexanoyl-CoA + NADP+ | mitochondria | 1.3.1.38 | PECR or MECR | 12654921
Acyl-CoA Oxidase | hexanoyl-CoA + ubiquinone => (2E)-hexenoyl-CoA + ubiquinol | mitochondria | 1.3.3.6 | ACOX3 or ACOX1 | 17603022, 1774065, 3597357, 6240978, 7876265
Fatty Acid Beta Oxidation (C6:1->C4:0), Mitochondrial | (2E)-hexenoyl-CoA + CoA + H2O + NAD+ => acetyl-CoA + butyryl-CoA + H+ + NADH | mitochondria | - | ECHS1 and HADH and ACAA2 | 20195903, 20490924, 17143551
Fatty Acid Beta Oxidation (C4->C2), Mitochondrial | butyryl-CoA + CoA + FAD + H2O + NAD+ => 2 acetyl-CoA + FADH2 + H+ + NADH | mitochondria | - | ACADS and ECHS1 and HADH and ACAA2 | 20195903, 20490924, 17143551
Fatty Acid Beta Oxidation (C6->C4), Mitochondrial | CoA + FAD + H2O + hexanoyl-CoA + NAD+ => acetyl-CoA + butyryl-CoA + FADH2 + H+ + NADH | mitochondria | - | ACADM and ECHS1 and HADH and ACAA2 | 20195903, 20490924, 17143551
Acyl-Coenzyme A Hydrolase, Mitochondrial | H2O + hexanoyl-CoA => CoA + H+ + Hexanoate (N-C6:0) | mitochondria | - | - | - Closed in the default model.
C161 Transport into the Mitochondria | CoA + hexadecenoylcarnitine(9) <=> (2E)-hexadecenoyl-CoA + L-carnitine | mitochondria | 2.3.1.21 | CPT2 | -
Beta Oxidation Fatty Acid | (2E)-hexadecenoyl-CoA + 4 CoA + 3 FAD + 4 H2O + 4 NAD+ => 4 acetyl-CoA + 3 FADH2 + 4 H+ + 4 NADH + octanoyl-CoA | mitochondria | 4.2.1.74 | ACADM or ACADS | -
Trans-Hexadec-2-Enoyl Coenzyme A Reductase | NADP+ + palmitoyl-CoA <=> (2E)-hexadecenoyl-CoA + H+ + NADPH | mitochondria | 1.3.1.38 | PECR or MECR | 12654921
Transport of Octadecenoyl Coenzyme A into Mitochondrial Matrix | CoA + octadecenoylcarnitine(5) <=> L-carnitine + oleoyl-CoA | mitochondria | 2.3.1.21 | CPT2 | 1528846, 1988962
Carnitine Transferase | CoA + Alpha-Linolenyl Carnitine <=> L-carnitine + linolenoyl-CoA | mitochondria | - | CPT2 | -
Carnitine Transferase | CoA + (9Z,12Z,15Z,18Z,21Z)-tetracosapentaenoylcarnitine <=> L-carnitine + (9Z,12Z,15Z,18Z,21Z)-tetracosapentaenoyl-CoA | mitochondria | - | CPT2 | -
Carnitine Transferase | CoA + (6Z,9Z,12Z,15Z,18Z)-tetracosapentaenoylcarnitine <=> L-carnitine + (6Z,9Z,12Z,15Z,18Z)-tetracosapentaenoyl-CoA | mitochondria | - | CPT2 | -
Carnitine Transferase | CoA + (9Z,12Z,15Z,18Z)-tetracosatetraenoylcarnitine <=> L-carnitine + (9Z,12Z,15Z,18Z)-tetracosatetraenoyl-CoA | mitochondria | 3.6.1.15 | CPT2 | -
Active Transport | L-carnitine [mitochondria] + propanoyl-CoA [cytosol] => L-carnitine [cytosol] + propanoyl-CoA [mitochondria] | several | - | - | 12133002, 4475632, 5810070 Closed in the default model.
Carnitine O-Palmitoyltransferase | L-carnitine + (2E)-hexadecenoyl-CoA => CoA + hexadecenoylcarnitine(9) | cytosol | 2.3.1.21 | CPT1A or CPT1C or CPT1B | - Closed in the default model.
C161 Transport into the Mitochondria | hexadecenoylcarnitine(9) [cytosol] <=> hexadecenoylcarnitine(9) [mitochondria] | several | 2.3.1.21 | SLC25A20 | -
Transport of Octadecenoyl Coenzyme A into Mitochondrial Matrix | L-carnitine + oleoyl-CoA => CoA + octadecenoylcarnitine(5) | cytosol | 2.3.1.21 | CPT1A or CPT1C or CPT1B | 1988962 Closed in the default model.
C181 Transport into the Mitochondria | octadecenoylcarnitine(5) [cytosol] <=> octadecenoylcarnitine(5) [mitochondria] | several | 2.3.1.21 | SLC25A20 | 14598172
Carnitine Octadecenoyl Transferase | CoA + octadecenoylcarnitine(5) => L-carnitine + oleoyl-CoA | cytosol | - | - | 21749716 Closed in the default model.
Carnitine O-Palmitoyltransferase | L-carnitine + linolenoyl-CoA <=> CoA + Alpha-Linolenyl Carnitine | cytosol | 2.3.1.21 | CPT1A or CPT1C or CPT1B | -
Transport into the Mitochondria (Carnitine) | Alpha-Linolenyl Carnitine [cytosol] <=> Alpha-Linolenyl Carnitine [mitochondria] | several | - | SLC25A20 | -
Production of Decanoylcarnitine | decanoyl-CoA + L-carnitine <=> CoA + Decanoyl Carnitine | cytosol | - | CPT1A or CPT1C or CPT1B | 18767270, 18075239
Transport of Decanoyl Carnitine into Extra Cellular Space | Decanoyl Carnitine [cytosol] => Decanoyl Carnitine [extracellular] | several | - | - | 19720082 Closed in the default model.
Production of Sebacoylcarnitine | L-carnitine + Sebacoyl Coenzyme A => CoA + Sebacoyl Carnitine | cytosol | - | CPT1A or CPT1C or CPT1B | 20173117 Closed in the default model.
Transport of Sebacoyl Carnitine into Cytosol | Sebacoyl Carnitine [peroxisome] <=> Sebacoyl Carnitine [cytosol] | several | - | SLC25A20 | 18264800
Transport of Sebacoyl Carnitine into Extra Cellular Space | Sebacoyl Carnitine [cytosol] => Sebacoyl Carnitine [extracellular] | several | - | - | 6959231, 3119938 Closed in the default model.
Production of 3-Ohdecanoylcarnitinec | L-carnitine + (S)-hydroxydecanoyl-CoA <=> CoA + 3-Hydroxydecanoylcarnitine | cytosol | - | CPT1A or CPT1C or CPT1B | 10657396, 15794660
Transport of 3-Hydroxydecanoyl Carnitine into Extra Cellular Space | 3-Hydroxydecanoylcarnitine [cytosol] => 3-Hydroxydecanoylcarnitine [extracellular] | several | - | - | 19720082 Closed in the default model.
Production of Dodecanoylcarnitine | lauroyl-CoA + L-carnitine => CoA + Lauroyl Carnitine | cytosol | - | CPT1A or CPT1C or CPT1B | 12828998, 9498103, 3955080 Closed in the default model.
Transport of Lauroyl Carnitine into Extra Cellular Space | Lauroyl Carnitine [cytosol] => Lauroyl Carnitine [extracellular] | several | - | - | 21463612, 12828998, 9498103, 20026021 Closed in the default model.
Production of 3-Ohdodecanoylcarnitinec | L-carnitine + (S)-3-hydroxydodecanoyl-CoA <=> CoA + 3-Hydroxydodecanoylcarnitine | cytosol | - | CPT1A or CPT1C or CPT1B | 10657396, 15794660
Transport of 3-Hydroxydodecanoyl Carnitine into Extra Cellular Space | 3-Hydroxydodecanoylcarnitine [cytosol] => 3-Hydroxydodecanoylcarnitine [extracellular] | several | - | - | 15535801 Closed in the default model.
Production of Myristoylcarnitine | L-carnitine + myristoyl-CoA => CoA + tetradecanoylcarnitine | cytosol | - | CPT1A or CPT1C or CPT1B | 19137688, 15653102, 12403251 Closed in the default model.
Production of 3-Hydroxytetradecenoyl Carnitine | L-carnitine + 3-Hydroxy Tetradecenoyl-7 Coenzyme A <=> CoA + 3-Hydroxy Tetradecenoyl-7-Carnitine | cytosol | - | CPT1A or CPT1C or CPT1B | 21281499
Excretion of 3-Hydroxy Tetradecenoyl-7-Carnitine | 3-Hydroxy Tetradecenoyl-7-Carnitine [cytosol] => 3-Hydroxy Tetradecenoyl-7-Carnitine [extracellular] | several | - | - | 21281499 Closed in the default model.
Production of Tetradecadienoylcarnitine | L-carnitine + Tetradecadienoyl Coenzyme A => CoA + Tetradecadienoyl Carnitine | cytosol | - | CPT1A or CPT1C or CPT1B | 11433098 Closed in the default model.
Transport of Tetradecadienoyl Carnitine into Extra Cellular Space | Tetradecadienoyl Carnitine [cytosol] => Tetradecadienoyl Carnitine [extracellular] | several | - | - | 19720082 Closed in the default model.
Production of 3-Hydroxytetradeca Dienoyl Carnitine | L-carnitine + 3-Hydroxy Trans5,8Tetradecadienoyl Coenzyme A <=> CoA + 3-Hydroxy Trans5,8Tetradecadienoyl Carnitine | cytosol | - | CPT1A or CPT1C or CPT1B | 21281499
Excretion of 3-Hydroxy Trans5,8Tetradecadienoyl Carnitine | 3-Hydroxy Trans5,8Tetradecadienoyl Carnitine [cytosol] => 3-Hydroxy Trans5,8Tetradecadienoyl Carnitine [extracellular] | several | - | - | 21281499 Closed in the default model.
Production of 3-Hydroxytetradecanoylcarnitine | L-carnitine + (S)-3-hydroxytetradecanoyl-CoA <=> CoA + 3-Hydroxy-Tetradecanoyl Carnitine | cytosol | - | CPT1A or CPT1C or CPT1B | 15896654
Transport of 3-Hydroxy-Tetradecanoyl Carnitine into Extra Cellular Space | 3-Hydroxy-Tetradecanoyl Carnitine [cytosol] => 3-Hydroxy-Tetradecanoyl Carnitine [extracellular] | several | - | - | 20583174 Closed in the default model.
Production of 3-Hydroxyhexadecenoylcarnitine | L-carnitine + 3-Hydroxyhexadecenoyl Coenzyme A <=> CoA + 3-Hydroxyhexadecenoylcarnitine | cytosol | - | CPT1A or CPT1C or CPT1B | 15794660
Transport of 3-Hydroxyhexadecenoyl Carnitine into Extra Cellular Space | 3-Hydroxyhexadecenoylcarnitine [cytosol] => 3-Hydroxyhexadecenoylcarnitine [extracellular] | several | - | - | 19720082 Closed in the default model.
Production of 3-Hydroxy Hexadecadienoyl Carnitine | L-carnitine + 3-Hydroxy Trans7,10-Hexadecadienoyl Coenzyme A <=> CoA + 3-Hydroxy Trans7,10-Hexadecadienoyl Carnitine | cytosol | - | CPT1A or CPT1C or CPT1B | 21281499
Excretion of 3-Hydroxy Trans7,10-Hexadecadienoyl Carnitine | 3-Hydroxy Trans7,10-Hexadecadienoyl Carnitine [cytosol] => 3-Hydroxy Trans7,10-Hexadecadienoyl Carnitine [extracellular] | several | - | - | 21281499
Production of Hexadecanedioylcarnitine | L-carnitine + Hexadecanedioyl Coenzyme A <=> CoA + Hexadecanedioic Acid Mono-L-Carnitine Ester | cytosol | - | CPT1A or CPT1C or CPT1B | 20173117
Transport of Hexadecanedioic Acid Mono-L-Carnitine Ester into Extra Cellular Space | Hexadecanedioic Acid Mono-L-Carnitine Ester [cytosol] => Hexadecanedioic Acid Mono-L-Carnitine Ester [extracellular] | several | - | - | 2064600 Closed in the default model.
Production of 3-Hydroxyhexadecanoylcarnitinec | L-carnitine + 3-Hydroxyhexadecanoyl Coenzyme A <=> CoA + 3-Hydroxyhexadecanoylcarnitine | cytosol | - | CPT1A or CPT1C or CPT1B | 15794660
Transport of 3-Hydroxyhexadecanoyl Carnitine into Extra Cellular Space | 3-Hydroxyhexadecanoylcarnitine [cytosol] => 3-Hydroxyhexadecanoylcarnitine [extracellular] | several | - | - | 19720082 Closed in the default model.
Production of 3-Hydroxyoctadecadienoylcarnitine | L-carnitine + 3-Hydroxyoctadecadienoyl Coenzyme A <=> CoA + 3-Hydroxyoctadecadienoylcarnitine | cytosol | - | CPT1A or CPT1C or CPT1B | 15794660
Transport of 3-Hydroxyoctadecadienoyl Carnitine into Extra Cellular Space | 3-Hydroxyoctadecadienoylcarnitine [cytosol] => 3-Hydroxyoctadecadienoylcarnitine [extracellular] | several | - | - | - Closed in the default model.
Production of 3-Hydroxyoctadecanoylcarnitine | L-carnitine + (S)-3-Hydroxyoctadecanoyl Coenzyme A <=> CoA + 3-Hydroxyoctadecanoyl Carnitine | cytosol | - | CPT1A or CPT1C or CPT1B | 7977144
Transport of 3-Hydroxyoctadecanoyl Carnitine into Extra Cellular Space | 3-Hydroxyoctadecanoyl Carnitine [cytosol] => 3-Hydroxyoctadecanoyl Carnitine [extracellular] | several | - | - | 19720082 Closed in the default model.
Production of 3-Hydroxybytyryl Carnitinec | L-carnitine + (R)-3-hydroxybutanoyl-CoA <=> CoA + 3-Hydroxy Butyryl Carnitine | cytosol | - | CPT1A or CPT1C or CPT1B | 17442642
Transport of 3-Hydroxy Butyryl Carnitine into Extra Cellular Space | 3-Hydroxy Butyryl Carnitine [cytosol] => 3-Hydroxy Butyryl Carnitine [extracellular] | several | - | - | 20157782, 17347912, 11489939 Closed in the default model.
Production of Isovalerylcarnitine | L-carnitine + isovaleryl-CoA <=> CoA + Isovaleryl Carnitine | cytosol | - | CPT1A or CPT1C or CPT1B | 20807522, 20591710
Transport of Isovaleryl Carnitine into the Extra Cellular Space | Isovaleryl Carnitine [cytosol] => Isovaleryl Carnitine [extracellular] | several | - | - | 19720082 Closed in the default model.
Production of Tiglylcarnitine | L-carnitine + tiglyl-CoA <=> CoA + Tiglyl Carnitine | cytosol | - | CPT1A or CPT1C or CPT1B | 8930414, 14518824
Transport of Tiglyl Carnitine into the Extra Cellular Fluid | Tiglyl Carnitine [cytosol] => Tiglyl Carnitine [extracellular] | several | - | - | 20157782 Closed in the default model.
Production of Hexanoylcarnitine | hexanoyl-CoA + L-carnitine => CoA + Hexanoyl Carnitine | cytosol | - | CPT1A or CPT1C or CPT1B | 8214594, 8496747, 8491807 Closed in the default model.
Transport of Hexanoyl Carnitine into the Extra Cellular Fluid | Hexanoyl Carnitine [cytosol] => Hexanoyl Carnitine [extracellular] | several | - | - | 19720082 Closed in the default model.
Production of Adipoylcarnitine | L-carnitine + Adipoyl Coenzyme A => CoA + Adipoyl Carnitine | cytosol | - | CPT1A or CPT1C or CPT1B | - Closed in the default model.
Transport of Adipoyl Carnitine into Cytosol | Adipoyl Carnitine [peroxisome] <=> Adipoyl Carnitine [cytosol] | several | - | SLC25A20 | 18264800
Transport of Adipoyl Carnitine into the Extra Cellular Fluid | Adipoyl Carnitine [cytosol] => Adipoyl Carnitine [extracellular] | several | - | - | 19720082 Closed in the default model.
Production of Suberylcarnitine | L-carnitine + Suberyl Coenzyme A => CoA + Suberyl Carnitine | cytosol | - | CPT1A or CPT1C or CPT1B | - Closed in the default model.
Transport of Suberyl Carnitine into the Extra Cellular Space | Suberyl Carnitine [cytosol] => Suberyl Carnitine [extracellular] | several | - | - | 6959231 Closed in the default model.
Transport of Suberyl Carnitine into Cytosol | Suberyl Carnitine [peroxisome] <=> Suberyl Carnitine [cytosol] | several | - | SLC25A20 | 18264800
Formation of Dodecanedioyl Carnitine | L-carnitine + Dodecanedioyl Coenzyme A => CoA + Dodecanedioyl Carnitine | cytosol | - | CPT1A or CPT1C or CPT1B | 16146704 Closed in the default model.
Excretion of Dodecanedioyl Carnitine | Dodecanedioyl Carnitine [cytosol] => Dodecanedioyl Carnitine [extracellular] | several | - | - | 16146704 Closed in the default model.
Transport of Dodecanedioyl Carnitine into Cytosol | Dodecanedioyl Carnitine [peroxisome] <=> Dodecanedioyl Carnitine [cytosol] | several | - | SLC25A20 | 18264800
Malonylcoa->Malonylcarnitine | L-carnitine + malonyl-CoA => CoA + Malonyl Carnitine | cytosol | - | CPT1A or CPT1C or CPT1B | 12651823, 18192268 Closed in the default model.
Transport of Malonyl Carnitine into Extra Cellular Space | Malonyl Carnitine [cytosol] => Malonyl Carnitine [extracellular] | several | - | - | 19720082 Closed in the default model.
Succ->C4Dcc | L-carnitine + succinyl-CoA <=> CoA + Succinyl Carnitine | cytosol | - | CPT1A or CPT1C or CPT1B | 15060085
Transport of Succinyl Carnitine into Cytosol | Succinyl Carnitine [peroxisome] <=> Succinyl Carnitine [cytosol] | several | - | SLC25A20 | 18264800
Transport of Succinyl Carnitine into the Extra Cellular Space | Succinyl Carnitine [cytosol] => Succinyl Carnitine [extracellular] | several | - | - | 9266369 Closed in the default model.
Production of Glutaryl Carnitine | H+ + L-carnitine + glutaryl-CoA <=> CoA + Glutaryl Carnitine | cytosol | - | CPT1A or CPT1C or CPT1B | 16602100
Transport of Glutaryl Carnitine into the Extra Cellular Fluid | Glutaryl Carnitine [cytosol] => Glutaryl Carnitine [extracellular] | several | - | - | 19720082 Closed in the default model.
(3-Hydroxyisovalerylcoa->3-Hydroxyisovalerylcarnitine) | L-carnitine + 3-Hydroxyisovaleryl Coenzyme A <=> CoA + 3-Hydroxy-Isovaleryl Carnitine | cytosol | - | CPT1A or CPT1C or CPT1B | 8582058
Transport of 3-Hydroxy-Isovaleryl Carnitine into Extra Cellular Space | 3-Hydroxy-Isovaleryl Carnitine [cytosol] => 3-Hydroxy-Isovaleryl Carnitine [extracellular] | several | - | - | 19720082 Closed in the default model.
Transport of 11-Octadecenoyl Carnitine into the Mitochondrial Matrix | L-carnitine + 11-Octadecenoyl Coenzyme A <=> CoA + 11-Octadecenoyl Carnitine | cytosol | - | CPT1A or CPT1C or CPT1B | -
Transport of 11-Octadecenoyl Carnitine into the Mitochondrial Matrix | 11-Octadecenoyl Carnitine [cytosol] <=> 11-Octadecenoyl Carnitine [mitochondria] | several | - | SLC25A20 | -
Transport of 11-Octadecenoyl Carnitine into the Mitochondrial Matrix | CoA + 11-Octadecenoyl Carnitine <=> L-carnitine + 11-Octadecenoyl Coenzyme A | mitochondria | - | CPT2 | -
Beta Oxidation Fatty Acid | 5 CoA + 4 FAD + 5 H2O + 5 NAD+ + 11-Octadecenoyl Coenzyme A => 5 acetyl-CoA + 4 FADH2 + 5 H+ + 5 NADH + octanoyl-CoA | mitochondria | 4.2.1.74 | ACADM or ACADS | -
Fatty Acid Beta Oxidation (C18:1->C16:1), Mitochondrial | CoA + FAD + H2O + NAD+ + 11-Octadecenoyl Coenzyme A => acetyl-CoA + FADH2 + H+ + NADH + palmitoleoyl-CoA | mitochondria | - | ACADVL and HADHA and HADHB | 20195903, 20490924, 17143551
Beta Oxidation Fatty Acid | 4 CoA + 3 FAD + 4 H2O + 4 NAD+ + palmitoleoyl-CoA => 4 acetyl-CoA + 3 FADH2 + 4 H+ + 4 NADH + octanoyl-CoA | mitochondria | 4.2.1.74 | ACADM or ACADS | -
Fatty Acid Beta Oxidation (C16:1->C14:1), Mitochondrial | CoA + FAD + H2O + NAD+ + palmitoleoyl-CoA => acetyl-CoA + FADH2 + H+ + NADH + 7-Tetradecenoyl Coenzyme A | mitochondria | - | ACADVL and HADHA and HADHB | 20195903, 20490924, 17143551
Fatty Acid Beta Oxidation (C14:1->C12:1), Mitochondrial | CoA + FAD + H2O + NAD+ + 7-Tetradecenoyl Coenzyme A => acetyl-CoA + FADH2 + H+ + NADH + 5-Dodecenoyl Coenzyme A | mitochondria | - | ACADVL and HADHA and HADHB | 20195903, 20490924, 17143551
Fatty Acid Beta Oxidation (C12:1->C10:1), Mitochondrial | CoA + FAD + H2O + NAD+ + 5-Dodecenoyl Coenzyme A => acetyl-CoA + FADH2 + H+ + NADH + trans-3-decenoyl-CoA | mitochondria | - | ACADM and ECHS1 and HADH and ACAA2 | 20195903, 20490924, 17143551
Fatty Acid Beta Oxidation (C14:1->C14:1Oh), Mitochondrial | FAD + H2O + 7-Tetradecenoyl Coenzyme A => FADH2 + 3-Hydroxy Tetradecenoyl-7 Coenzyme A | mitochondria | - | ACADVL and HADHA | 21281499
Transport of 3-Hydroxytetradecenoyl Coenzyme A from Mitochondria into Cytosol | 3-Hydroxy Tetradecenoyl-7 Coenzyme A [mitochondria] <=> 3-Hydroxy Tetradecenoyl-7 Coenzyme A [cytosol] | several | - | DBI | 20511713, 11859412, 16908521, 8001684
Production of 3-Hydroxyhexadecenoylcoa | FAD + H2O + palmitoleoyl-CoA => FADH2 + 3-Hydroxyhexadecenoyl Coenzyme A | mitochondria | - | ACADVL and HADHA | 9510849, 10657369
Transport of 3-Hydroxyhexadecenoylcoa from Mitochondria into the Cytosol | 3-Hydroxyhexadecenoyl Coenzyme A [mitochondria] <=> 3-Hydroxyhexadecenoyl Coenzyme A [cytosol] | several | - | DBI | 20511713, 11859412, 16908521, 8001684
Beta Oxidation of Fatty Acid | 5 CoA + 2 FAD + 5 H2O + linolenoyl-CoA + 5 NAD+ => 5 acetyl-CoA + 2 FADH2 + 5 H+ + 5 NADH + octanoyl-CoA | mitochondria | 4.2.1.74 | ACADM or ACADS | -
Fatty Acid Beta Oxidation (C18:3->C16:3), Mitochondrial | CoA + FAD + H2O + linolenoyl-CoA + NAD+ => acetyl-CoA + FADH2 + H+ + NADH + 7,10,13-Hexadecatrienoyl Coenzyme A | mitochondria | - | ACADVL and HADHA and HADHB | 20195903, 20490924, 17143551
Fatty Acid Beta Oxidation (C16:3->C14:3), Mitochondrial | CoA + FAD + H2O + NAD+ + 7,10,13-Hexadecatrienoyl Coenzyme A => acetyl-CoA + FADH2 + H+ + NADH + 5,8,11-Tetradecatrienoyl Coenzyme A | mitochondria | - | ACADVL and HADHA and HADHB | 20195903, 20490924, 17143551
Fatty Acid Beta Oxidation (C14:3->C12:3), Mitochondrial | CoA + FAD + H2O + NAD+ + 5,8,11-Tetradecatrienoyl Coenzyme A => acetyl-CoA + FADH2 + H+ + NADH + 3,6,9-Dodecatrienoyl Coenzyme A | mitochondria | - | ACADVL and HADHA and HADHB | 20195903, 20490924, 17143551
Isomerization (C12:3), Mitochondrial | 3,6,9-Dodecatrienoyl Coenzyme A => 2,6,9-Dodecatrienoyl Coenzyme A | mitochondria | - | ECI1 | 15351645
Fatty Acid Beta Oxidation (C12:3->C10:2), Mitochondrial | CoA + H2O + NAD+ + 2,6,9-Dodecatrienoyl Coenzyme A => acetyl-CoA + H+ + NADH + 4,7-Decadienoyl Coenzyme A | mitochondria | - | ECHS1 and HADH and ACAA2 | 20195903, 20490924, 17143551
Fatty Acid Beta Oxidation (C10:2->C10:3), Mitochondrial | FAD + 4,7-Decadienoyl Coenzyme A => FADH2 + 2,4,7-Decatrienoyl Coenzyme A | mitochondria | - | ACADM | 15337167
Fatty Acid Beta Oxidation (C10:3->C10:2), Mitochondrial | H+ + NADPH + 2,4,7-Decatrienoyl Coenzyme A => NADP+ + 3,7-Decadienoyl Coenzyme A | mitochondria | - | DECR1 | 7818482
Isomerization (C10:2), Mitochondrial | 3,7-Decadienoyl Coenzyme A => 2,7-Decadienoyl Coenzyme A | mitochondria | - | ECI1 | 15351645
Fatty Acid Beta Oxidation (C10:2->C8:1), Mitochondrial | CoA + H2O + NAD+ + 2,7-Decadienoyl Coenzyme A => acetyl-CoA + H+ + NADH + 5-Octenoyl Coenzyme A | mitochondria | - | ECHS1 and HADH and ACAA2 | 20195903, 20490924, 17143551
Fatty Acid Beta Oxidation (C8:1->C6:1), Mitochondrial | CoA + FAD + H2O + NAD+ + 5-Octenoyl Coenzyme A => acetyl-CoA + FADH2 + H+ + NADH + 3-Hexenoyl Coenzyme A | mitochondria | - | ACADM and ECHS1 and HADH and ACAA2 | 20195903, 20490924, 17143551
Isomerization (C6:1), Mitochondrial | 3-Hexenoyl Coenzyme A => (2E)-hexenoyl-CoA | mitochondria | - | ECI1 | 15351645
Hydrolysis of 7, 10, 13-Hexadecatrienoylcoa to 7, 10, 13-Hexadecatrienoic Acid | H2O + 7,10,13-Hexadecatrienoyl Coenzyme A => CoA + H+ + (Z,Z,Z)-7,10,13-Hexadecatrienoic Acid | mitochondria | 3.1.2.2 | ACOT7 or ACOT8 or ACOT13 or ACOT2 | 11755680 Closed in the default model.
Beta Oxidation Fatty Acid | 5 CoA + 4 FAD + 5 H2O + 5 NAD+ + oleoyl-CoA => 5 acetyl-CoA + 4 FADH2 + 5 H+ + 5 NADH + octanoyl-CoA | mitochondria | 4.2.1.74 | ACADM or ACADS | -
Fatty-Acid- Coenzyme A Ligase | ATP + CoA + Phytanate <=> AMP + phytanoyl-CoA + PPi | cytosol | 6.2.1.3 | SLC27A2 | -
Fatty-Acid- Coenzyme A Ligase (Butanoate), Mitochondrial | ATP + CoA + butyrate => AMP + butyryl-CoA + PPi | mitochondria | 6.2.1.2 | ACSM1 | 11470804, 3297476
Beta Oxidation of Long Chain Fatty Acid (Odd Chain) | 7 CoA + 7 FAD + 7 H2O + heptadecanoyl-CoA + 7 NAD+ => 7 acetyl-CoA + 7 FADH2 + 7 H+ + 7 NADH + propanoyl-CoA | mitochondria | 1.3.99.3 | ACADM | 2565344
Beta Oxidation of Fatty Acid | 5 CoA + 3 FAD + 5 H2O + linoleoyl-CoA + 5 NAD+ => 5 acetyl-CoA + 3 FADH2 + 5 H+ + 5 NADH + octanoyl-CoA | mitochondria | 4.2.1.74 | ACADM or ACADS | -
Beta Oxidation of Fatty Acid | (6Z,9Z)-octadecadienoyl-CoA + 5 CoA + 3 FAD + 5 H2O + 5 NAD+ => 5 acetyl-CoA + 3 FADH2 + 5 H+ + 5 NADH + octanoyl-CoA | mitochondria | 4.2.1.74 | ACADM or ACADS | -
Beta Oxidation of Long Chain Fatty Acid | CoA + eicosanoyl-CoA + FAD + H2O + NAD+ => acetyl-CoA + FADH2 + H+ + NADH + stearoyl-CoA | mitochondria | 4.2.1.74 | ACADM or ACADS | -
Beta Oxidation of Long Chain Fatty Acid | CoA + FAD + H2O + NAD+ + stearoyl-CoA => acetyl-CoA + FADH2 + H+ + NADH + palmitoyl-CoA | mitochondria | 1.3.99.3 | ACADM or ACADS | 2565344, 3035565
Beta Oxidation of Long Chain Fatty Acid | 7 CoA + 7 FAD + 7 H2O + 7 NAD+ + palmitoyl-CoA => 8 acetyl-CoA + 7 FADH2 + 7 H+ + 7 NADH | mitochondria | 1.3.99.3 | ACADM or ACADS | 2565344, 3035565
Beta Oxidation of Long Chain Fatty Acid | 4 CoA + 4 FAD + 4 H2O + 4 NAD+ + palmitoyl-CoA => 4 acetyl-CoA + 4 FADH2 + 4 H+ + 4 NADH + octanoyl-CoA | mitochondria | 4.2.1.74 | ACADM or ACADS | -
Palmitoyl Coenzyme A:Oxygen 2-Oxidoreductase | palmitoyl-CoA + ubiquinone => (2E)-hexadecenoyl-CoA + ubiquinol | mitochondria | 1.3.99.3 | ACADVL or ACOX3 or ACADL or ACADM or ACOX1 | 17603022, 1774065, 3597357, 6240978, 7876265 Closed in the default model.
Fatty Acid Beta Oxidation (C16->C14), Mitochondrial | CoA + FAD + H2O + NAD+ + palmitoyl-CoA => acetyl-CoA + FADH2 + H+ + myristoyl-CoA + NADH | mitochondria | - | ACADVL and HADHA and HADHB | 20195903, 20490924, 17143551
Beta Oxidation of Long Chain Fatty Acid | 6 CoA + 6 FAD + 6 H2O + myristoyl-CoA + 6 NAD+ => 7 acetyl-CoA + 6 FADH2 + 6 H+ + 6 NADH | mitochondria | 1.3.99.3 | ACADM or ACADS | 2565344
Trans-Tetradec-2-Enoyl Coenzyme A Reductase | myristoyl-CoA + NADP+ <=> (2E)-tetradecenoyl-CoA + H+ + NADPH | mitochondria | 1.3.1.38 | PECR or MECR | 12654921
Acyl-CoA Oxidase | myristoyl-CoA + ubiquinone => (2E)-tetradecenoyl-CoA + ubiquinol | mitochondria | 1.3.3.6 | ACOX3 or ACOX1 | 17603022, 1774065, 3597357, 6240978, 7876265
Fatty Acid Beta Oxidation (C14->C12), Mitochondrial | CoA + FAD + H2O + myristoyl-CoA + NAD+ => acetyl-CoA + FADH2 + H+ + lauroyl-CoA + NADH | mitochondria | - | ACADVL and HADHA and HADHB | 20195903, 20490924, 17143551
Trans-Dodec-2-Enoyl Coenzyme A Reductase | lauroyl-CoA + NADP+ <=> (2E)-dodecenoyl-CoA + H+ + NADPH | mitochondria | 1.3.1.38 | PECR or MECR | 12654921
Acyl-CoA Oxidase | lauroyl-CoA + ubiquinone => (2E)-dodecenoyl-CoA + ubiquinol | mitochondria | 1.3.3.6 | ACOX3 or ACOX1 | 17603022, 1774065, 3597357, 6240978, 7876265
Fatty Acid Beta Oxidation (C12->C10), Mitochondrial | CoA + FAD + H2O + lauroyl-CoA + NAD+ => acetyl-CoA + decanoyl-CoA + FADH2 + H+ + NADH | mitochondria | - | ACADM and ECHS1 and HADH and ACAA2 | 20195903, 20490924, 17143551
Trans-Dec-2-Enoyl Coenzyme A Reductase | decanoyl-CoA + NADP+ <=> (2E)-decenoyl-CoA + H+ + NADPH | mitochondria | 1.3.1.38 | PECR or MECR | 12654921
Fatty Acid Beta Oxidation (C10:1->C8), Mitochondrial | (2E)-decenoyl-CoA + CoA + H2O + NAD+ => acetyl-CoA + H+ + NADH + octanoyl-CoA | mitochondria | - | ECHS1 and HADH and ACAA2 | 20195903, 20490924, 17143551
Acyl-CoA Oxidase | decanoyl-CoA + ubiquinone => (2E)-decenoyl-CoA + ubiquinol | mitochondria | 1.3.3.6 | ACOX3 or ACOX1 | 17603022, 1774065, 3597357, 6240978, 7876265
Fatty Acid Beta Oxidation (C10->Ohc10), Mitochondrial | decanoyl-CoA + FAD + H2O => (S)-hydroxydecanoyl-CoA + FADH2 | mitochondria | - | ACADM and ECHS1 | 1730577, 1912723, 7318031
Transport of (S)-3-Hydroxydecanoyl Coenzyme A from Mitochondria into the Cytosol | (S)-hydroxydecanoyl-CoA [mitochondria] <=> (S)-hydroxydecanoyl-CoA [cytosol] | several | - | DBI | 20511713, 11859412, 16908521, 8001684
Fatty Acid Beta Oxidation (C10->C8), Mitochondrial | CoA + decanoyl-CoA + FAD + H2O + NAD+ => acetyl-CoA + FADH2 + H+ + NADH + octanoyl-CoA | mitochondria | - | ACADM and ECHS1 and HADH and ACAA2 | 20195903, 20490924, 17143551
Fatty Acid Beta Oxidation (C12->Ohc12), Mitochondrial | FAD + H2O + lauroyl-CoA => (S)-3-hydroxydodecanoyl-CoA + FADH2 | mitochondria | - | ACADM and ECHS1 | 1730577
Transport of (S)-3-Hydroxydodecanoyl Coenzyme A from Mitochondria into the Cytosol | (S)-3-hydroxydodecanoyl-CoA [mitochondria] <=> (S)-3-hydroxydodecanoyl-CoA [cytosol] | several | - | DBI | 20511713, 11859412, 16908521, 8001684

Subsystem: Fatty acid oxidation